Cysteine and methionine metabolism in Saccharomyces cerevisiae S288C
Subsystem of The Consensus Genome-Scale Metabolic Model of Yeast (hongzhonglu/digital_cell_course), a genome-scale metabolic model of Saccharomyces cerevisiae S288C. It holds 21 reactions and 24 genes.

1. 5'-methylthioadenosine phosphorylase, EC 2.4.2.28
   5'-S-methyl-5'-thioadenosine + phosphate => adenine + S-methyl-5-thio-alpha-D-ribose 1-phosphate  (cytoplasm)
   Genes: MEU1 [YLR017W]
   Evidence: PMID 14506228
   KEGG R01402; MetaNetX MNXR101745

2. 5-methylthioribose-1-phosphate isomerase
   S-methyl-5-thio-alpha-D-ribose 1-phosphate <=> S-methyl-5-thio-D-ribulose 1-phosphate  (cytoplasm)
   Genes: MRI1 [YPR118W]
   Evidence: PMID 14506228
   KEGG R04420; MetaNetX MNXR101759

3. 5-methylthio-5-deoxy-D-ribulose 1-phosphate dehydratase
   S-methyl-5-thio-D-ribulose 1-phosphate => 5-(methylsulfanyl)-2,3-dioxopentyl phosphate + H2O  (cytoplasm)
   Genes: MDE1 [YJR024C]
   Evidence: PMID 14506228
   KEGG R07392; MetaNetX MNXR125830
   Note: MetaNetX ID curated (PR #220)

4. 2,3-diketo-5-methylthio-1-phosphopentane degradation reaction, EC 1.13.11.54, 3.1.3.77
   5-(methylsulfanyl)-2,3-dioxopentyl phosphate + 3 H2O => 4-methylthio-2-oxobutanoate + formate + 6 H+ + phosphate  (cytoplasm)
   Genes: UTR4 [YEL038W] and ADI1 [YMR009W]
   Evidence: PMID 14506228

5. 2-keto-4-methylthiobutyrate transamination
   4-methylthio-2-oxobutanoate + L-glutamate => 2-oxoglutarate + L-methionine  (cytoplasm)
   Genes: BAT1 [YHR208W] or BAT2 [YJR148W] or ARO8 [YGL202W] or ARO9 [YHR137W]
   Evidence: PMID 14506228
   KEGG R07396; MetaNetX MNXR95923

6. 2-aminobutanoate:2-oxoglutarate aminotransferase, EC 2.6.1.42
   2-oxobutanoate + L-glutamate <=> 2-oxoglutarate + 2-aminobutanoate  (cytoplasm)
   KEGG R10991; MetaNetX MNXR103594
   Note: added after the Biolog update (PR #149); 2-aminobutanoate_N Source

7. methionine adenosyltransferase, EC 2.5.1.6
   ATP + H2O + L-methionine => diphosphate + phosphate + S-adenosyl-L-methionine  (cytoplasm)
   Genes: SAM2 [YDR502C] or SAM1 [YLR180W]
   Evidence: PMID 194884
   KEGG R00177; MetaNetX MNXR101407

8. homocysteine S-methyltransferase, EC 2.1.1.10
   L-homocysteine + S-adenosyl-L-methionine => H+ + L-methionine + S-adenosyl-L-homocysteine  (cytoplasm)
   Genes: MHT1 [YLL062C] or SAM4 [YPL273W]
   Evidence: PMID 11013242
   KEGG R00650; MetaNetX MNXR100577

9. L-methionine:thioredoxin-disulfide S-oxidoreductase, EC 1.8.4.11
   H2O + L-methionine + TRX1 disulphide <=> H+ + TRX1 + L-methionine (S)-S-oxide  (cytoplasm)
   Genes: MXR1 [YER042W]
   KEGG R07606; MetaNetX MNXR101484
   Note: added after new annotation (PR #142) | alternative MetaNetX ID MNXR139547 (PR #220) | model.S(601,3553) curated (PR #222)

10. L-methionine:oxidized-thioredoxin S-oxidoreductase, EC 1.8.4.14
   H2O + L-methionine + TRX1 disulphide <=> H+ + TRX1 + L-Methionine S-oxide  (cytoplasm)
   Genes: YKL069W
   KEGG R02025; MetaNetX MNXR101484
   Note: added after new annotation (PR #142) | model.S(601,3569) curated (PR #222)

11. N-Acyl-Aliphatic-L-Amino Acid Amidohydrolase, EC 3.5.1.14
   H2O + N(alpha)-acetyl-L-methionine <=> acetate + L-methionine  (cytoplasm)
   MetaNetX MNXR103709
   Note: added after the Biolog update (PR #149); N(alpha)-acetyl-L-methionine_S Source

12. adenosylhomocysteinase, EC 3.3.1.1
   H2O + S-adenosyl-L-homocysteine => adenosine + L-homocysteine  (cytoplasm)
   Genes: SAH1 [YER043C]
   Evidence: PMID 15556636
   KEGG R00192; MetaNetX MNXR95492

13. methionine synthase, EC 2.1.1.14
   5-methyltetrahydrofolate + L-homocysteine => L-methionine + THF  (cytoplasm)
   Genes: MET6 [YER091C]
   Evidence: PMID 16083849
   KEGG R00946; MetaNetX MNXR101481
   Note: model.S(601,584) curated (PR #222)

14. Iron sulfur cluster assembly protein 2, mitochondrial (Iron sulfur cluster scaffold protein 2)
   S-sulfanyl-[L-cysteine desulfurase] + [disordered-form [Fe-S] cluster scaffold protein] => S-sulfanyl-[cysteine desulfurase]-[disordered-form scaffold protein] complex  (mitochondrion)
   Genes: ISU2 [YOR226C] or ISU1 [YPL135W]
   Note: added after new annotation (PR #142)

15. 3-Sulfino-L-alanine 4-carboxy-lyase, EC 3.13.1.-
   H2O + 3-sulfino-L-alanine => H+ + L-alanine + sulphite  (cytoplasm)
   KEGG R00863; MetaNetX MNXR123155
   Note: added after the Biolog update (PR #149); rhea:28278;3-sulfino-L-alanine_S Source | model.S(601,3735) curated (PR #222)

16. Amino-Acid N-Acetyltransferase
   CoA + H+ + N-acetyl-L-cysteine <=> acetyl-CoA + L-cysteine  (cytoplasm)
   MetaNetX MNXR103637
   Note: added after the Biolog update (PR #149); bigg:RE2223M;N-acetyl-L-cysteine_S Source

17. homoserine O-trans-acetylase, EC 2.3.1.31
   acetyl-CoA + L-homoserine => CoA + O-acetyl-L-homoserine  (cytoplasm)
   Genes: MET2 [YNL277W]
   Evidence: PMID 16232856
   KEGG R01776; MetaNetX MNXR100736

18. O-acetylhomoserine (thiol)-lyase, EC 2.5.1.47, 2.5.1.49
   hydrogen sulfide + O-acetyl-L-homoserine => acetate + L-homocysteine  (cytoplasm)
   Genes: MET17 [YLR303W]
   Evidence: PMID 15042590
   KEGG R01287; MetaNetX MNXR95631
   Note: model.S(601,655) curated (PR #222)

19. O-succinylhomoserine lyase (L-cysteine), EC 4.4.1.1
   L-cysteine + O-succinyl-L-homoserine <=> H+ + L-cystathionine + succinate  (cytoplasm)
   Genes: HSU1 [YLL058W] or YML082W or CYS3 [YAL012W]
   Evidence: PMID 8511969
   KEGG R03260; MetaNetX MNXR104380

20. cystathionine g-lyase, EC 4.4.1.1
   H2O + L-cystathionine => 2-oxobutanoate + ammonium + L-cysteine  (cytoplasm)
   Genes: CYS3 [YAL012W]
   Evidence: PMID 1577698
   KEGG R01001; MetaNetX MNXR97012

21. L-cysteate bisulfite-lyase (deaminating), EC 4.4.1.25
   H2O + L-cysteate => ammonium + H+ + pyruvate + sulphite  (cytoplasm)
   KEGG R07634; MetaNetX MNXR111236
   Note: added after the Biolog update (PR #149); rhea:13441;L-cysteate_S Source | model.S(601,3772) curated (PR #222)

Genes: UTR4, ADI1, BAT1, BAT2, ARO8, ARO9, MEU1, MDE1, MRI1, SAH1, CYS3, MHT1, SAM4, MET2, SAM2, SAM1, MET6, MET17, HSU1, YML082W, MXR1, YKL069W, ISU2, ISU1